Cardiolipin Biosynthesis CL(22:5(4Z,7Z,10Z,13Z,16Z)/18:4(6Z,9Z,12Z,15Z)/22:5(7Z,10Z,13Z,16Z,19Z)/16:0) (SMP0327319)

Organism: Mus musculus
Category: Metabolite Pathway / Metabolic

Description:
Cardiolipin (CL) is an important component of the inner mitochondrial membrane where it constitutes about 20% of the total lipid composition. It is essential for the optimal function of numerous enzymes that are involved in mitochondrial energy metabolism (Wikipedia). Cardiolipin biosynthesis occurs mainly in the mitochondria, but there also exists an alternative synthesis route for CDP-diacylglycerol that takes place in the endoplasmic reticulum. This second route may supplement this pathway. All membrane-localized enzymes are coloured dark green in the image. First, dihydroxyacetone phosphate (or glycerone phosphate) from glycolysis is used by the cytosolic enzyme glycerol-3-phosphate dehydrogenase [NAD(+)] to synthesize sn-glycerol 3-phosphate. Second, the mitochondrial outer membrane enzyme glycerol-3-phosphate acyltransferase esterifies an acyl-group to the sn-1 position of sn-glycerol 3-phosphate to form 1-acyl-sn-glycerol 3-phosphate (lysophosphatidic acid or LPA). Third, the enzyme 1-acyl-sn-glycerol-3-phosphate acyltransferase converts LPA into phosphatidic acid (PA or 1,2-diacyl-sn-glycerol 3-phosphate) by esterifying an acyl-group to the sn-2 position of the glycerol backbone. PA is then transferred to the inner mitochondrial membrane to continue cardiolipin synthesis. Fourth, magnesium-dependent phosphatidate cytidylyltransferase catalyzes the conversion of PA into CDP-diacylglycerol. Fifth, CDP-diacylglycerol--glycerol-3-phosphate 3-phosphatidyltransferase synthesizes phosphatidylglycerophosphate (PGP). Sixth, phosphatidylglycerophosphatase and protein-tyrosine phosphatase dephosphorylates PGP to form phosphatidylglycerol (PG). Last, cardiolipin synthase catalyzes the synthesis of cardiolipin by transferring a phosphatidyl group from a second CDP-diacylglycerol to PG. It requires a divalent metal cation cofactor.

References:
PMID 3027100, PMID 3755721, PMID 3015943, PMID 1721057, PMID 16682971, PMID 16141072